# Cardiolipin Biosynthesis CL(13:0/i-15:0/18:0/i-20:0) (SMP0197791)

Organism: Homo sapiens
Category: Metabolite Pathway / Metabolic

## Description
Cardiolipin (CL) is an important component of the inner mitochondrial membrane where it constitutes about 20% of the total lipid composition. It is essential for the optimal function of numerous enzymes that are involved in mitochondrial energy metabolism (Wikipedia). Cardiolipin biosynthesis occurs mainly in the mitochondria, but there also exists an alternative synthesis route for CDP-diacylglycerol that takes place in the endoplasmic reticulum. This second route may supplement this pathway. All membrane-localized enzymes are coloured dark green in the image. First, dihydroxyacetone phosphate (or glycerone phosphate) from glycolysis is used by the cytosolic enzyme glycerol-3-phosphate dehydrogenase [NAD(+)] to synthesize sn-glycerol 3-phosphate. Second, the mitochondrial outer membrane enzyme glycerol-3-phosphate acyltransferase esterifies an acyl-group to the sn-1 position of sn-glycerol 3-phosphate to form 1-acyl-sn-glycerol 3-phosphate (lysophosphatidic acid or LPA). Third, the enzyme 1-acyl-sn-glycerol-3-phosphate acyltransferase converts LPA into phosphatidic acid (PA or 1,2-diacyl-sn-glycerol 3-phosphate) by esterifying an acyl-group to the sn-2 position of the glycerol backbone. PA is then transferred to the inner mitochondrial membrane to continue cardiolipin synthesis. Fourth, magnesium-dependent phosphatidate cytidylyltransferase catalyzes the conversion of PA into CDP-diacylglycerol. Fifth, CDP-diacylglycerol--glycerol-3-phosphate 3-phosphatidyltransferase synthesizes phosphatidylglycerophosphate (PGP). Sixth, phosphatidylglycerophosphatase and protein-tyrosine phosphatase dephosphorylates PGP to form phosphatidylglycerol (PG). Last, cardiolipin synthase catalyzes the synthesis of cardiolipin by transferring a phosphatidyl group from a second CDP-diacylglycerol to PG. It requires a divalent metal cation cofactor.

## References
PMID 16678169, PMID 21173190, PMID 22409430, PMID 16460752, PMID 24549054, PMID 7772607, PMID 14702039, PMID 17974005